Terpenoid backbone biosynthesis in Escherichia coli KTE122
Subsystem of AGORA2 Escherichia coli KTE122, a genome-scale metabolic model of Escherichia coli KTE122, version 2.01. It holds 20 reactions and 16 genes.

reaction | equation | compartment | EC | gene rule | PMID
DXPS: 1-deoxy-D-xylulose 5-phosphate synthase | Glyceraldehyde 3-phosphate + proton + Pyruvate → Carbon dioxide + 1-deoxy-D-xylulose 5-phosphate | cytosol | 4.1.3.37 | 1169380.3.577.peg | -
DXPRIr: 1-deoxy-D-xylulose reductoisomerase, reversible | 1-deoxy-D-xylulose 5-phosphate + proton + Nicotinamide adenine dinucleotide phosphate - reduced ⇌ 2-C-methyl-D-erythritol 4-phosphate + Nicotinamide adenine dinucleotide phosphate | cytosol | 1.1.1.267 | WIK_RS08890 or WP_000811923.1 | -
MEPCT: 2-C-methyl-D-erythritol 4-phosphate cytidylyltransferase | 2-C-methyl-D-erythritol 4-phosphate + CTP + proton → 4-(cytidine 5-diphospho)-2-C-methyl-D-erythritol + Diphosphate | cytosol | 2.7.7.60 | WIK_RS04410 or WP_000246141.1 | -
CDPMEK: 4-(cytidine 5-diphospho)-2-C-methyl-D-erythritol kinase | 4-(cytidine 5-diphospho)-2-C-methyl-D-erythritol + ATP → 2-phospho-4-(cytidine 5-diphospho)-2-C-methyl-D-erythritol + ADP + proton | cytosol | 2.7.1.148 | WIK_RS14155 | -
MECDPS: 2-C-methyl-D-erythritol 2,4-cyclodiphosphate synthase | 2-phospho-4-(cytidine 5-diphospho)-2-C-methyl-D-erythritol → 2-C-methyl-D-erythritol 2,4-cyclodiphosphate + CMP | cytosol | 4.6.1.12 | WIK_RS04415 or WP_001219242.1 | -
MECDPDH2: 2C-methyl-D-erythritol 2,4 cyclodiphosphate dehydratase | 2-C-methyl-D-erythritol 2,4-cyclodiphosphate + Nicotinamide adenine dinucleotide - reduced → 1-hydroxy-2-methyl-2-(E)-butenyl 4-diphosphate + Water + Nicotinamide adenine dinucleotide | cytosol | 1.17.7.1 | WIK_RS05490 | -
DMPPS: 1-hydroxy-2-methyl-2-(E)-butenyl 4-diphosphate reductase (dmpp) | 1-hydroxy-2-methyl-2-(E)-butenyl 4-diphosphate + proton + Nicotinamide adenine dinucleotide - reduced → Dimethylallyl diphosphate + Water + Nicotinamide adenine dinucleotide | cytosol | 1.17.1.2 | WP_001166395.1 or WIK_RS23885 | -
DMADPMAT: Dimethylallyl-diphosphate:aspulvinone-E dimethylallyltransferase | Aspulvinone E + 2 Dimethylallyl diphosphate ⇌ Aspulvinone H + 2 Diphosphate | cytosol | - | WIK_RS21595 | -
DMPPS2r: 4-hydroxy-3-methylbut-2-enyl diphosphate reductase (NADP), reversible | 1-hydroxy-2-methyl-2-(E)-butenyl 4-diphosphate + proton + Nicotinamide adenine dinucleotide phosphate - reduced ⇌ Dimethylallyl diphosphate + Water + Nicotinamide adenine dinucleotide phosphate | cytosol | 1.17.1.2 | WIK_RS23885 or WP_001166395.1 | -
LCNGDMAT: dimethylallyl-diphosphate:leachianone-G 2-dimethylallyltransferase | Dimethylallyl diphosphate + Leachianone G ⇌ Diphosphate + Sophoraflavanone G | cytosol | - | WIK_RS20960 | -
NGNDMAT: dimethylallyl-diphosphate:naringenin 8-dimethylallyltransferase | Dimethylallyl diphosphate + Naringenin ⇌ Flavaprenin + Diphosphate | cytosol | - | WIK_RS22160 | -
IPDPS: 1-hydroxy-2-methyl-2-(E)-butenyl 4-diphosphate reductase (ipdp) | 1-hydroxy-2-methyl-2-(E)-butenyl 4-diphosphate + proton + Nicotinamide adenine dinucleotide - reduced → Water + Isopentenyl diphosphate + Nicotinamide adenine dinucleotide | cytosol | 1.17.1.2 | WIK_RS23885 or WP_001166395.1 | -
GGTT: geranylgeranyltranstransferase | 2-trans,6-trans,10-trans-geranylgeranyl diphosphate(3-) + Isopentenyl diphosphate → all-trans-Pentaprenyl diphosphate + Diphosphate | cytosol | 2.5.1.81 | WIK_RS02250 | -
PPTT: trans-pentaprenyltranstransferase | Isopentenyl diphosphate + all-trans-Pentaprenyl diphosphate → all-trans-Hexaprenyl diphosphate + Diphosphate | cytosol | 2.5.1.90 | WIK_RS02250 | -
HEXTT: trans-hexaprenyltranstransferase | all-trans-Hexaprenyl diphosphate + Isopentenyl diphosphate → all-trans-Heptaprenyl diphosphate + Diphosphate | cytosol | 2.5.1.30 | WIK_RS02250 | -
HETT: all-trans-Heptaprenyltransferase | all-trans-Heptaprenyl diphosphate + Isopentenyl diphosphate → all-trans-Octaprenyl diphosphate + Diphosphate | cytosol | 2.5.1.90 | WIK_RS02250 | -
PREN: prenyl transferase | Farnesyl diphosphate + 4 Isopentenyl diphosphate → all-trans-Heptaprenyl diphosphate + 4 Diphosphate | cytosol | 2.5.1.30 | - | -
IPDPS2: isopentenyl-diphosphateNAD(P)+ oxidoreductase | 1-hydroxy-2-methyl-2-(E)-butenyl 4-diphosphate + proton + Nicotinamide adenine dinucleotide phosphate - reduced → Water + Isopentenyl diphosphate + Nicotinamide adenine dinucleotide phosphate | cytosol | 1.17.1.2 | WP_001166395.1 or WIK_RS23885 | -
PCYSOR: S-prenyl-L-cysteine:oxygen oxidoreductase | Water + O2 + Prenyl-L-cysteine → L-cysteine + Hydrogen peroxide + Prenal | cytosol | - | WP_001305659.1 | -
SDPNPT: solanesyl-diphosphate:4-hydroxybenzoate nonaprenyltransferase | 4-hydroxybenzoate + all-trans-Nonaprenyl diphosphate; solanesyl diphosphate ⇌ Nonaprenyl-4-hydroxybenzoate + Diphosphate | cytosol | - | WIK_RS21595 | -